# Cardiolipin Biosynthesis CL(10:0/i-14:0/i-20:0/a-25:0) (PW183054)

Organism: Homo sapiens
Category: Metabolic

## Summary
Cardiolipin (CL) is an important component of the inner mitochondrial membrane where it constitutes about 20% of the total lipid composition. It is essential for the optimal function of numerous enzymes that are involved in mitochondrial energy metabolism (Wikipedia). Cardiolipin biosynthesis occurs mainly in the mitochondria, but there also exists an alternative synthesis route for CDP-diacylglycerol that takes place in the endoplasmic reticulum. This second route may supplement this pathway. All membrane-localized enzymes are coloured dark green in the image. First, dihydroxyacetone phosphate (or glycerone phosphate) from glycolysis is used by the cytosolic enzyme glycerol-3-phosphate dehydrogenase [NAD(+)] to synthesize sn-glycerol 3-phosphate. Second, the mitochondrial outer membrane enzyme glycerol-3-phosphate acyltransferase esterifies an acyl-group to the sn-1 position of sn-glycerol 3-phosphate to form 1-acyl-sn-glycerol 3-phosphate (lysophosphatidic acid or LPA). Third, the enzyme 1-acyl-sn-glycerol-3-phosphate acyltransferase converts LPA into phosphatidic acid (PA or 1,2-diacyl-sn-glycerol 3-phosphate) by esterifying an acyl-group to the sn-2 position of the glycerol backbone. PA is then transferred to the inner mitochondrial membrane to continue cardiolipin synthesis. Fourth, magnesium-dependent phosphatidate cytidylyltransferase catalyzes the conversion of PA into CDP-diacylglycerol. Fifth, CDP-diacylglycerol--glycerol-3-phosphate 3-phosphatidyltransferase synthesizes phosphatidylglycerophosphate (PGP). Sixth, phosphatidylglycerophosphatase and protein-tyrosine phosphatase dephosphorylates PGP to form phosphatidylglycerol (PG). Last, cardiolipin synthase catalyzes the synthesis of cardiolipin by transferring a phosphatidyl group from a second CDP-diacylglycerol to PG. It requires a divalent metal cation cofactor.

## Proteins
Glycerol-3-phosphate dehydrogenase [NAD(+)], cytoplasmic (GPD1, P21695); 1-Acyl-sn-glycerol-3-phosphate acyltransferase epsilon (AGPAT5, Q9NUQ2); Phosphatidate cytidylyltransferase 2 (CDS2, O95674); CDP-diacylglycerol--glycerol-3-phosphate 3-phosphatidyltransferase, mitochondrial (PGS1, Q32NB8); Phosphatidylglycerophosphatase and protein-tyrosine phosphatase 1 (PTPMT1, Q8WUK0); Cardiolipin synthase (CRLS1, Q9UJA2); Glycerol-3-phosphate acyltransferase

## Genes in the diagram
GPAM

## Metabolites
CDP-DG(i-20:0/a-25:0); Coenzyme A; Cytidine monophosphate; Cytidine triphosphate; Decanoyl-CoA; Dihydroxyacetone phosphate; Glycerol 3-phosphate; Hydrogen Ion; Isotetradecanoyl-CoA; LysoPA(10:0/0:0); NAD; NADH; PA(10:0/i-14:0); PG(16:0/16:0); Phosphate; Pyrophosphate; Water

## Reactions among these elements
1. Dihydroxyacetone phosphate + NADH => Glycerol 3-phosphate + NAD; catalyst: Glycerol-3-phosphate dehydrogenase [NAD(+)], cytoplasmic (GPD1)
2. Decanoyl-CoA + Glycerol 3-phosphate => Coenzyme A + LysoPA(10:0/0:0); catalyst: Glycerol-3-phosphate acyltransferase (GPAM), glycerol-3-phosphate acyltransferase
3. LysoPA(10:0/0:0) + Isotetradecanoyl-CoA => Coenzyme A + PA(10:0/i-14:0); catalyst: 1-Acyl-sn-glycerol-3-phosphate acyltransferase epsilon

## References
PMID 16678169, PMID 21173190, PMID 22409430, PMID 18238778, PMID 16460752